# Palmitate Biosynthesis 2 (SMP0565883)

Organism: Escherichia coli UMN026
Category: Metabolite Pathway / Metabolic

## Summary
Palmitate is synthesized by stepwise condensation of C2 units to a growing acyl chain. Each elongation cycle results in the addition of two carbons to the acyl chain, and consists of four separate reactions. The pathway starts with acetyl-CoA interacting with hydrogen carbonate through an ATP driven acetyl-CoA carboxylase resulting in a phosphate, an ADP , a hydrogen ion and a malonyl-CoA. The latter compound interacts with a holo-[acp] through a malonyl-CoA-ACP transacylase resulting in a CoA and a malonyl-[acp]. This compound interacts with hydrogen ion, acetyl-CoA through a KASIII resulting in a CoA, carbon dioxide and an acetoacetyl-[acp]. The latter compound interacts with a hydrogen ion through a NADPH driven 3-oxoacyl-[acyl-carrier-protein] reductase resulting in an NADP and a (R) 3-Hydroxybutanoyl-[acp](1). This compound is then dehydrated by a 3-hydroxyacyl-[acyl-carrier-protein] dehydratase resulting in the release of water and a crotonyl-[acp](2). The crotonyl-[acp] interacts with a hydrogen ion through a NADH enoyl-[acyl-carrier-protein] reductase(NAD) resulting in NAD and a butyryl-[acp](3). The butyryl-[acp] interacts with a hydrogen ion, a malonyl-[acp] through a KASI resulting in a holo-[acp],carbon dioxide and a 3-oxo-hexanoyl-[acp](4). The 3-oxo-hexanoyl-[acp] interacts with a hydrogen ion through a NADPH driven 3-oxoacyl-[acyl-carrier-protein] reductase resulting in an NADP and a (R) 3-Hydroxyhexanoyl-[acp](1). This compound is then dehydrated by a 3-hydroxyacyl-[acyl-carrier-protein] dehydratase resulting in the release of water and a trans hex-2-enoyl-[acp](2). The trans hex-2-enoyl-[acp] interacts with a hydrogen ion through a NADH enoyl-[acyl-carrier-protein] reductase(NAD) resulting in NAD and a hexanoyl-[acp](3). The hexanoyl-[acp] interacts with a hydrogen ion, a malonyl-[acp] through a KASI resulting in a holo-[acp],carbon dioxide and a 3-oxo-octanoyl-[acp](4). The 3-oxo-octanoyl-[acp] interacts with a hydrogen ion through a NADPH driven 3-oxoacyl-[acyl-carrier-protein] reductase resulting in an NADP and a (R) 3-Hydroxyoctanoyl-[acp](1). This compound is then dehydrated by a 3-hydroxyacyl-[acyl-carrier-protein] dehydratase resulting in the release of water and a trans oct-2-enoyl-[acp](2). The trans oct-2-enoyl-[acp] interacts with a hydrogen ion through a NADH enoyl-[acyl-carrier-protein] reductase(NAD) resulting in NAD and a octanoyl-[acp](3). The octanoyl-[acp] interacts with a hydrogen ion, a malonyl-[acp] through a KASI resulting in a holo-[acp],carbon dioxide and a 3-oxo-decanoyl-[acp](4). The 3-oxo-decanoyl-[acp] interacts with a hydrogen ion through a NADPH driven 3-oxoacyl-[acyl-carrier-protein] reductase resulting in an NADP and a (R) 3-Hydroxydecanoyl-[acp](1). This compound is then dehydrated by a 3-hydroxyacyl-[acyl-carrier-protein] dehydratase resulting in the release of water and a trans-delta2-decenoyl-[acp](2). The a trans-delta2-decenoyl-[acp] interacts with a hydrogen ion through a NADH enoyl-[acyl-carrier-protein] reductase(NAD) resulting in NAD and a decanoyl-[acp](3). The decanoyl-[acp] interacts with a malonyl-[acp] through a KASI resulting in a holo-[acp],carbon dioxide and a 3-oxo-dodecanoyl-[acp](4). The 3-oxo-dodecanoyl-[acp ]interacts with a hydrogen ion through a NADPH driven 3-oxoacyl-[acyl-carrier-protein] reductase resulting in an NADP and a (R) 3-Hydroxydodecanoyl-[acp](1). This compound is then dehydrated by a 3-hydroxyacyl-[acyl-carrier-protein] dehydratase resulting in the release of water and a trans dodec-2-enoyl-[acp](2). The trans dodec-2-enoyl-[acp] interacts with a hydrogen ion through a NADH enoyl-[acyl-carrier-protein] reductase(NAD) resulting in NAD and a dodecanoyl-[acp](3). This compound can either react with water spontaneously resulting in a hydrogen ion, a holo-[acp] and a dodecanoic acid or it interacts with a hydrogen ion, a malonyl-[acp] through a KASI resulting in a holo-[acp],carbon dioxide and a 3-oxo-myristoyl-[acp](4). The 3-oxo-myristoyl-[acp] interacts with a hydrogen ion through a NADPH driven 3-oxoacyl-[acyl-carrier-protein] reductase resulting in an NADP and a (3R) 3-Hydroxymyristoyl-[acp](1). This compound is then dehydrated by a 3-hydroxyacyl-[acyl-carrier-protein] dehydratase resulting in the release of water and a trans tetradec-2-enoyl-[acp](2). This compound interacts with a hydrogen ion, through a NADH-driven KASI resulting in a NAD and a myristoyl-[acp]. Myristoyl-[acp] with a hydrogen ion, a malonyl-[acp] through a KASI resulting in a holo-[acp],carbon dioxide and a 3-oxo-palmitoyl-[acp](4). The 3-oxo-palmitoyl-[acp] interacts with a hydrogen ion through a NADPH driven 3-oxoacyl-[acyl-carrier-protein] reductase resulting in an NADP and a (3R) 3-Hydroxypalmitoyl-[acp](1). This compound is then dehydrated by a 3-hydroxyacyl-[acyl-carrier-protein] dehydratase resulting in the release of water and a trans hexadecenoyl-[acp](2). The trans hexadecenoyl-[acp] interacts with a hydrogen ion through a NADH enoyl-[acyl-carrier-protein] reductase(NAD) resulting in NAD and a palmitoyl-[acp](3). Palmitoyl then reacts with water spontaneously resulting in a hydrogen ion, a holo-[acp] and palmitic acid. No integral membrane protein required for long chain fatty acid uptake has been identified in E. coli. The transport of long chain fatty acids across the cytoplasmic membrane is dependent on fatty acyl-CoA synthetase. An energised membrane is necessary for fatty acid transport and it has been suggested that uncharged fatty acids flip across the inner membrane by diffusion.

## References
PMID 1355089, PMID 9339543, PMID 9278503, PMID 3040739